Anthocyanin biosynthesis in Limosilactobacillus fermentum IFO 3956
Subsystem of Lactobacillus fermentum IFO 3956 (Tjmoutinho/Lactobacillus), a genome-scale metabolic model of Limosilactobacillus fermentum IFO 3956. It holds 6 reactions and 1 gene.
The model file names no subsystems; reactions are grouped by the subsystem or pathway that their identifiers have in BiGG, VMH, KEGG or MetaCyc, so a group may be only a fragment of its pathway.

1. hydroxycinnamoyl-CoA:anthocyanidin 3,5-diglucoside 5-O-glucoside-6'''-O-hydroxycinnamoyltransferase (rxn07670_c), EC 2.3.1.153
   4-Coumaroyl-CoA + Pelargonin ⇌ CoA + Pelargonidin 3-O-beta-D-glucoside 5-O-(6-coumaroyl-beta-D-glucoside)  (cytosol)
   Genes: 334390_._5_._peg_._214

2. hydroxycinnamoyl-CoA:anthocyanidin 3,5-diglucoside 5-O-glucoside-6'''-O-hydroxycinnamoyltransferase (rxn07721_c), EC 2.3.1.153
   Caffeoyl-CoA + Cyanin ⇌ CoA + Cyanidin 3-glucoside 5-caffeoylglucoside  (cytosol)
   Genes: 334390_._5_._peg_._214

3. hydroxycinnamoyl-CoA:anthocyanidin 3,5-diglucoside 5-O-glucoside-6'''-O-hydroxycinnamoyltransferase (rxn07734_c), EC 2.3.1.153
   Caffeoyl-CoA + Delphin ⇌ CoA + Delphinidin 3-glucoside 5-caffoyl-glucoside  (cytosol)
   Genes: 334390_._5_._peg_._214

4. hydroxycinnamoyl-CoA:anthocyanidin 3,5-diglucoside 5-O-glucoside-6'''-O-hydroxycinnamoyltransferase (rxn07673_c), EC 2.3.1.153
   4-Coumaroyl-CoA + Delphin ⇌ CoA + Delphinidin 3-O-beta-D-glucoside 5-O-(6-coumaroyl-beta-D-glucoside)  (cytosol)
   Genes: 334390_._5_._peg_._214

5. hydroxycinnamoyl-CoA:anthocyanidin 3,5-diglucoside 5-O-glucoside-6'''-O-hydroxycinnamoyltransferase (rxn07720_c), EC 2.3.1.153
   Caffeoyl-CoA + Pelargonin ⇌ CoA + Pelargonidin 3-glucoside 5-caffeoylglucoside  (cytosol)
   Genes: 334390_._5_._peg_._214

6. hydroxycinnamoyl-CoA:anthocyanidin 3,5-diglucoside 5-O-glucoside-6'''-O-hydroxycinnamoyltransferase (rxn07672_c), EC 2.3.1.153
   4-Coumaroyl-CoA + Cyanin ⇌ CoA + Cyanidin 3-O-beta-D-glucoside 5-O-(6-coumaroyl-beta-D-glucoside)  (cytosol)
   Genes: 334390_._5_._peg_._214